Anaplerotic Reactions in Pseudomonas aeruginosa PAO1
Subsystem of Integrated_model_2008_MOPS_acetate_lb1000_GPR_C0605_bio080 (medeirosfilho1/Integration-paeruginosa), a genome-scale metabolic model of Pseudomonas aeruginosa PAO1. It holds 7 reactions.
The model file names no subsystems; reactions are grouped by the subsystem or pathway that their identifiers have in BiGG, VMH, KEGG or MetaCyc, so a group may be only a fragment of its pathway.

1. Isocitrate lyase (ICL), EC 4.1.3.1
   Isocitrate → Glyoxylate + Succinate  (cytosol)

2. Malate synthase (MALS), EC 2.3.3.9
   Acetyl-CoA + Glyoxylate + H2O → Coenzyme A + H+ + L-Malate  (cytosol)

3. Malic enzyme (NADP) (ME2), EC 1.1.1.40
   L-Malate + Nicotinamide adenine dinucleotide phosphate → CO2 + Nicotinamide adenine dinucleotide phosphate - reduced + Pyruvate  (cytosol)

4. Malic enzyme (NADP) (ME2), EC 1.1.1.40
   L-Malate + Nicotinamide adenine dinucleotide phosphate → CO2 + Nicotinamide adenine dinucleotide phosphate - reduced + Pyruvate  (cytosol)

5. Inorganic diphosphatase (PPA), EC 3.6.1.1
   H2O + Diphosphate → H+ + 2 Phosphate  (cytosol)

6. Phosphoenolpyruvate carboxylase (PPC), EC 4.1.1.31
   CO2 + H2O + Phosphoenolpyruvate → H+ + Oxaloacetate + Phosphate  (cytosol)

7. Phosphoenolpyruvate carboxykinase (PPCK), EC 4.1.1.49
   ATP C10H12N5O13P3 + Oxaloacetate → ADP C10H12N5O10P2 + CO2 + Phosphoenolpyruvate  (cytosol)